bacteria (arianccbasile/FBA_OLISSIPO_Winter_School): Transport, Outer Membrane Porin
Organism: an organism or community that the file does not name
47 reactions and 1 gene.
The model file names no subsystems; reactions are grouped by the subsystem or pathway that their identifiers have in BiGG, VMH, KEGG or MetaCyc, so a group may be only a fragment of its pathway.

reaction | equation | compartment | EC | gene rule | PMID
23cAMP transport via diffusion (extracellular to periplasm) | 2',3'-Cyclic AMP [extracellular space] ⇌ 2',3'-Cyclic AMP [periplasm] | several | - | - | -
23cCMP transport via diffusion (extracellular to periplasm) | 2',3'-Cyclic CMP [extracellular space] ⇌ 2',3'-Cyclic CMP [periplasm] | several | - | - | -
23cGMP transport via diffusion (extracellular to periplasm) | 2',3'-Cyclic GMP [extracellular space] ⇌ 2',3'-Cyclic GMP [periplasm] | several | - | - | -
3 hydroxyphenylacetic acid transport via diffusion extracellular to periplasm | 3 Hydroxyphenylacetic acid [extracellular space] ⇌ 3 Hydroxyphenylacetic acid [periplasm] | several | - | PROKKA_00851 | -
L-alanine transport via diffusion (extracellular to periplasm) | L-Alanine [extracellular space] ⇌ L-Alanine [periplasm] | several | - | - | -
GlcNAc-anhMurNAc transport via diffusion (extracellular to periplasm) | N-Acetyl-D-glucosamine(anhydrous)N-Acetylmuramic acid [extracellular space] ⇌ N-Acetyl-D-glucosamine(anhydrous)N-Acetylmuramic acid [periplasm] | several | - | - | -
L-arabinose transport via diffusion (extracellular to periplasm) | L-Arabinose [extracellular space] ⇌ L-Arabinose [periplasm] | several | - | - | -
L-arginine transport via diffusion (extracellular to periplasm) | L-Arginine [extracellular space] ⇌ L-Arginine [periplasm] | several | - | - | -
Arsenite transport via diffusion (extracellular to periplasm) | Arsenite [extracellular space] ⇌ Arsenite [periplasm] | several | - | - | -
L-aspartate transport via diffusion (extracellular to periplasm) | L-Aspartate [extracellular space] ⇌ L-Aspartate [periplasm] | several | - | - | -
Beta-alanine transport via diffusion (extracellular to periplasm) | Beta-Alanine [extracellular space] ⇌ Beta-Alanine [periplasm] | several | - | - | -
Cadmium (Cd+2) transport via diffusion (extracellular to periplasm) | Cadmium [extracellular space] ⇌ Cadmium [periplasm] | several | - | - | -
L-Cysteinylglycine transport via diffusion (extracellular to periplasm) | Cys-Gly [extracellular space] ⇌ Cys-Gly [periplasm] | several | - | - | -
Cellobiose transport transport via diffusion extracellular to periplasm | Cellobiose [extracellular space] ⇌ Cellobiose [periplasm] | several | - | PROKKA_00851 | -
Cellobiose transport via permease | Cellobiose [periplasm] → Cellobiose [cytosol] | several | - | - | -
Chloride (Cl-1) transport via diffusion (extracellular to periplasm) | Chloride [extracellular space] ⇌ Chloride [periplasm] | several | - | - | -
L-carnitine transport via diffusion (extracellular to periplasm) | L-Carnitine [extracellular space] ⇌ L-Carnitine [periplasm] | several | - | - | -
Copper (Cu+1) transport via diffusion (extracellular to periplasm) | Cu+ [extracellular space] ⇌ Cu+ [periplasm] | several | - | - | -
D-arabinose transport via diffusion (extracellular to periplasm) | D Arabinose [extracellular space] ⇌ D Arabinose [periplasm] | several | - | PROKKA_00851 | -
D-serine transport via diffusion (extracellular to periplasm) | D-Serine [extracellular space] ⇌ D-Serine [periplasm] | several | - | - | -
Iron (II) transport via diffusion (extracellular to periplasm) | Fe2+ [extracellular space] ⇌ Fe2+ [periplasm] | several | - | - | -
D-fructose transport via diffusion (extracellular to periplasm) | D-Fructose [extracellular space] ⇌ D-Fructose [periplasm] | several | - | - | -
Glycero-3-phosphocholine transport via diffusion (extracellular to periplasm) | Sn-Glycero-3-phosphocholine [extracellular space] ⇌ Sn-Glycero-3-phosphocholine [periplasm] | several | - | - | -
Glycero-3-phospho-1-inositol transport via diffusion (extracellular to periplasm) | Sn-Glycero-3-phospho-1-inositol [extracellular space] ⇌ Sn-Glycero-3-phospho-1-inositol [periplasm] | several | - | - | -
Glycerophosphserine transport via diffusion (extracellular to periplasm) | Glycerophosphoserine [extracellular space] ⇌ Glycerophosphoserine [periplasm] | several | - | - | -
Gamma-butyrobetaine transport via diffusion (extracellular to periplasm) | Gamma-butyrobetaine [extracellular space] ⇌ Gamma-butyrobetaine [periplasm] | several | - | - | -
Glucose transport via diffusion (extracellular to periplasm) | D-Glucose [extracellular space] ⇌ D-Glucose [periplasm] | several | - | - | -
L-glutamine transport via diffusion (extracellular to periplasm) | L-Glutamine [extracellular space] ⇌ L-Glutamine [periplasm] | several | - | - | -
Glycine transport via diffusion (extracellular to periplasm) | Glycine [extracellular space] ⇌ Glycine [periplasm] | several | - | - | -
Guanosine transport via diffusion (extracellular to periplasm) | Guanosine [extracellular space] ⇌ Guanosine [periplasm] | several | - | - | -
H2O transport via diffusion (extracellular to periplasm) | H2O [extracellular space] ⇌ H2O [periplasm] | several | - | none (spontaneous) | -
Potassium transport via diffusion (extracellular to periplasm) | Potassium [extracellular space] ⇌ Potassium [periplasm] | several | - | - | -
L-lysine transport via diffusion (extracellular to periplasm) | L-Lysine [extracellular space] ⇌ L-Lysine [periplasm] | several | - | - | -
L-methionine transport via diffusion (extracellular to periplasm) | L-Methionine [extracellular space] ⇌ L-Methionine [periplasm] | several | - | - | -
Mannitol transport via diffusion (extracellular to periplasm) | D-Mannitol [extracellular space] ⇌ D-Mannitol [periplasm] | several | - | - | -
Manganese (Mn+2) transport via diffusion (extracellular to periplasm) | Mn2+ [extracellular space] ⇌ Mn2+ [periplasm] | several | - | - | -
Ammonia transport via diffusion (extracellular to periplasm) | Ammonium [extracellular space] ⇌ Ammonium [periplasm] | several | - | none (spontaneous) | -
Nickel transport via diffusion (extracellular to periplasm) | Nickel [extracellular space] ⇌ Nickel [periplasm] | several | - | - | -
Nitrite transport via diffusion (extracellular to periplasm) | Nitrite [extracellular space] ⇌ Nitrite [periplasm] | several | - | - | -
Phosphoenolpyruvate transport via diffusion extracellular to periplasm | Phosphoenolpyruvate [extracellular space] ⇌ Phosphoenolpyruvate [periplasm] | several | - | - | -
Pyruvate transport via diffusion (extracellular to periplasm) | Pyruvate [extracellular space] ⇌ Pyruvate [periplasm] | several | - | - | -
Ribose transport via diffusion (extracellular to periplasm) | D-Ribose [extracellular space] ⇌ D-Ribose [periplasm] | several | - | - | -
Salicin transport transport via diffusion extracellular to periplasm | Salicin [extracellular space] ⇌ Salicin [periplasm] | several | - | PROKKA_00851 | -
Sulfate transport via diffusion (extracellular to periplasm) | Sulfate [extracellular space] ⇌ Sulfate [periplasm] | several | - | - | -
Sucrose transport transport via diffusion (extracellular to periplasm) | Sucrose [extracellular space] ⇌ Sucrose [periplasm] | several | - | - | -
Tetrathionate transport via diffusion extracellular to periplasm | Tetrathionate [extracellular space] ⇌ Tetrathionate [periplasm] | several | - | - | -
Lactose transport via diffusion (extracellular to periplasm) | Lactose [extracellular space] ⇌ Lactose [periplasm] | several | - | - | -